ROS detoxification in an organism or community that the file does not name
Subsystem of panAcinetobacter_haemolyticus (opencobra/cobratoolbox), a genome-scale metabolic model of an organism or community that the file does not name. It holds 3 reactions and 7 genes.

- 2 proton + 2 superoxide -> Hydrogen peroxide + O2 in the cytosol. Superoxide Dismutase (EC 1.15.1.1), encoded by (g.31235.CDS.2615 or g.31235.CDS.2358) or g.31235.CDS.2430.
- Hydrogen peroxide + Reduced thioredoxin -> 2 Water + Oxidized thioredoxin in the cytosol. hydrogen peroxide reductase (thioredoxin) (EC 1.11.1.15, 1.11.1.16), encoded by g.31235.CDS.3280 or g.31235.CDS.1391 or g.31235.CDS.3062.
- 2 Hydrogen peroxide -> 2 Water + O2 in the cytosol. Hydrogen-Peroxide:Hydrogen-Peroxide Oxidoreductase Ec:1.11.1.6, encoded by g.31235.CDS.247 or g.31235.CDS.247.